One subsystem of iPSC_DA (opencobra/cobratoolbox), a genome-scale metabolic model of Homo sapiens: 227 reactions and 64 genes (part 2 of 2).

- Oxygen + 2-Oxoglutarate + Phytanoyl Coenzyme A => CO2 + 2-Hydroxyphytanoyl Coenzyme A + Succinate in the peroxisome. Phytanoyl Coenzyme A Dioxygenase, Peroxisomal (EC 1.14.11.18), encoded by PHYH.
- 2-Hydroxyphytanoyl Coenzyme A => Formyl Coenzyme A + Pristanal in the peroxisome. HMR_3486, encoded by HACL1 or KRTAP11-1.
- NAD+ + H2O + Pristanal => H+ + NADH + (2R,6S,10S)-Pristanate in the peroxisome. Phytanoyl Coenzyme A Dioxygenase, encoded by PHYH.
- NAD+ + H2O + Pristanal <=> 2 H+ + NADH + (2R,6S,10S)-Pristanate in the peroxisome. Long-Chain-Aldehyde Dehydrogenase, no gene assigned.
- Succinate [peroxisome] <=> Succinate [cytosol]. Transport of Succinate by Diffusion, no gene assigned.
- CoA + 6Z,9Z,12Z,15Z-Octadecatetraenoylcarnitine => L-Carnitine + Stearidonoyl Coenzyme A in the mitochondrion. Carnitine Transferase, encoded by CPT2.
- 8 H2O + 8 NAD+ + 8 CoA + 4 FAD + Stearidonoyl Coenzyme A => 8 H+ + 8 NADH + 9 Acetyl Coenzyme A + 4 FADH2 in the mitochondrion. Enoyl Coenzyme A Hydratase, encoded by ACAA1 or HSD17B10 or ACADVL or HADHA or ACADL or ACADM or ECHS1 or HADHB or HADH or ACAA2 or ACAD9.
- CoA + 5Z,8Z,11Z,14Z,17Z-Eicosapentaenoylcarnitine => L-Carnitine + Eicosa-5,8,11,14,17-All-Cis-Pentaenoyl Coenzyme A in the mitochondrion. Carnitine Transferase, encoded by CPT2.
- 9 H2O + 9 NAD+ + 9 CoA + 4 FAD + Eicosa-5,8,11,14,17-All-Cis-Pentaenoyl Coenzyme A => 9 H+ + 9 NADH + 10 Acetyl Coenzyme A + 4 FADH2 in the mitochondrion. Enoyl Coenzyme A Hydratase, encoded by ACAA1 or HSD17B10 or ACADVL or HADHA or ACADL or ACADM or ECHS1 or HADHB or HADH or ACAA2 or ACAD9.
- H+ + CoA + Arachidonate => H2O + Arachidonoyl Coenzyme A in the peroxisome. Palmitoyl Coenzyme A Hydrolase, encoded by ACOT7 or ACOT2 or PPT1 or ACOT4 or ACOT1 or PPT2.
- Octanoyl Coenzyme A (N-C8:0 Coenzyme A) + L-Carnitine => CoA + Octanoyl Carnitine in the peroxisome. Octanoyl Coenzyme A:L-Carnitine O-Octanoyltransferase, encoded by CROT.
- NADP+ + Lauroyl Coenzyme A <=> H+ + NADPH + Trans-Dodec-2-Enoyl Coenzyme A in the mitochondrion. Trans-Dodec-2-Enoyl Coenzyme A Reductase, encoded by (PECR) or (MECR).
- Trans-Dodec-2-Enoyl Coenzyme A <=> Cis-Dodec-3-Enoyl Coenzyme A in the mitochondrion. Dodecenoyl-Coenzyme A Delta Isomerase, encoded by (ECI1) or (ECI2).
- NADP+ + Decanoyl Coenzyme A (N-C10:0 Coenzyme A) <=> H+ + NADPH + Trans-Dec-2-Enoyl Coenzyme A in the mitochondrion. Trans-Dec-2-Enoyl Coenzyme A Reductase, encoded by (PECR) or (MECR).
- ATP + CoA + Hexadecenoate (N-C16:1) => AMP + Diphosphate + Trans-Hexadec-2-Enoyl Coenzyme A in the endoplasmic reticulum. Long-Chain-Fatty-Acid---Coa Ligase, encoded by ACSL4 or ACSL3 or ACSBG2 or SLC27A2 or ACSL1 or ACSL6 or ACSL5.
- ATP + 8 H+ + CoA + Stearidonic Acid C18:4, N-3 => AMP + Diphosphate + Stearoyl Coenzyme A (N-C18:0 Coenzyme A) in the endoplasmic reticulum. Long-Chain-Fatty-Acid---Coa Ligase, encoded by ACSL4 or ACSL3 or ACSBG2 or SLC27A2 or ACSL1 or ACSL6 or ACSL5.
- Arachidonate + ATP + CoA => AMP + Diphosphate + Arachidonoyl Coenzyme A in the endoplasmic reticulum. Long-Chain-Fatty-Acid---Coa Ligase (EC 6.2.1.15), encoded by ACSL4 or ACSL3 or ACSBG2 or SLC27A2 or ACSL1 or ACSL6 or ACSL5.
- L-Carnitine + Arachidonoyl Coenzyme A <=> CoA + C20:4 Carnitine in the endoplasmic reticulum. Palmitoyl Coenzyme A:L-Carnitine O-Palmitoyltransferase, encoded by CPT1A and CPT2.
- FAD + Cis,Cis-Myristo-5,8-Dienoyl Coenzyme A <=> FADH2 + Trans-2-Cis,Cis-5,8-Tetradecatrienoyl Coenzyme A in the mitochondrion. RE1518M, encoded by (ACADL) or (ACOX1).
- Oxygen + Cis,Cis-Myristo-5,8-Dienoyl Coenzyme A => Hydrogen Peroxide + Trans-2-Cis,Cis-5,8-Tetradecatrienoyl Coenzyme A in the mitochondrion. Acyl Coenzyme A Oxidase, encoded by ACOX1.
- NAD+ + H2O + Pristanal <=> 2 H+ + NADH + Pristanic Acid in the peroxisome. Long-Chain-Aldehyde Dehydrogenase, no gene assigned.
- ATP + CoA + Alpha-Linolenate => AMP + Diphosphate + Alpha-Linolenoyl Coenzyme A in the endoplasmic reticulum. Long-Chain-Fatty-Acid- Coenzyme A Ligase, encoded by (SLC27A2) or (ACSL4) or (ACSL3) or (ACSL1) or (ACSL5) or (ACSL6).
- ATP + CoA + 6Z,9Z,12Z,15Z,18Z,21Z-Tetracosahexaenoic Acid => AMP + Diphosphate + Tetracosa-6,9,12,15,18,21-All-Cis-Hexaenoyl Coenzyme A in the endoplasmic reticulum. Long-Chain-Fatty-Acid- Coenzyme A Ligase, encoded by (SLC27A2) or (ACSL4) or (ACSL3) or (ACSL1) or (ACSL5) or (ACSL6).
- ATP + CoA + 6Z,9Z,12Z,15Z,18Z-Tetracosapentaenoic Acid => AMP + Diphosphate + Tetracosa-6,9,12,15,18-All-Cis-Pentaenoyl Coenzyme A in the endoplasmic reticulum. Long-Chain-Fatty-Acid- Coenzyme A Ligase, encoded by (SLC27A2) or (ACSL4) or (ACSL3) or (ACSL1) or (ACSL5) or (ACSL6).
- H+ + Linoleic Coenzyme A + Malonyl Coenzyme A => CO2 + CoA + 3-Oxoeicosa-Cis,Cis-11,14-Dienoyl Coenzyme A in the cytosol. RE3161, encoded by (ELOVL4) or (ELOVL6) or (ELOVL5) or (ELOVL2).
- H+ + NADPH + 3-Oxoeicosa-Cis,Cis-11,14-Dienoyl Coenzyme A <=> NADP+ + (3S)-Hydroxy-Eicosa-Cis,Cis-11,14-Dienoyl Coenzyme A in the cytosol. RE3162, no gene assigned.
- (3S)-Hydroxy-Eicosa-Cis,Cis-11,14-Dienoyl Coenzyme A <=> H2O + Trans,Cis,Cis-2,11,14-Eicosatrienoyl Coenzyme A in the cytosol. RE3163, no gene assigned.
- H+ + NADPH + Trans,Cis,Cis-2,11,14-Eicosatrienoyl Coenzyme A <=> NADP+ + (11Z,14Z)-Icosadienoyl Coenzyme A in the cytosol. RE3164, no gene assigned.
- H2O + (11Z,14Z)-Icosadienoyl Coenzyme A => CoA + 11Z,14Z-Eicosadienoic Acid in the cytosol. Palmitoyl Coenzyme A Hydrolase, encoded by ACOT7 or ACOT2 or BAAT or ACOT4 or ACOT1 or ACOT6 or LOC344967.
- 2-Methylcrotonoyl Coenzyme A [mitochondrion] <=> 2-Methylcrotonoyl Coenzyme A [cytosol]. Transport of 2-Methylcrotonoyl Coenzyme A into Cytosol, encoded by DBI.
- (R)-3-Hydroxybutanoyl Coenzyme A [mitochondrion] <=> (R)-3-Hydroxybutanoyl Coenzyme A [cytosol]. Transport of (R)-3-Hydroxybutanoyl Coenzyme A into Cytosol, encoded by DBI.
- Decanoate (N-C10:0) [extracellular space] <=> Decanoate (N-C10:0) [cytosol]. Transport of Decanoate (N-C10:0) by Diffusion, encoded by SLC27A2.
- ATP [cytosol] + CoA [cytosol] + 13-Docosenoate [extracellular space] => AMP [cytosol] + Diphosphate [cytosol] + 13-Docosenoyl Coenzyme A [cytosol]. Absorption Or Uptake of 13-Docosenoic Acid into Cells, encoded by SLC27A1 or SLC27A2 or SLC27A3 or SLC27A4 or SLC27A5 or SLC27A6.
- Docosanoic Acid [extracellular space] <=> Docosanoic Acid [cytosol]. Uptake of Docosanoic Acid by Cells by Diffusion, no gene assigned.
- Docosanoic Acid [cytosol] <=> Docosanoic Acid [endoplasmic reticulum]. Transport of Docosanoic Acid by Diffusion, no gene assigned.
- ATP [cytosol] + CoA [cytosol] + Vaccenic Acid [extracellular space] => AMP [cytosol] + Diphosphate [cytosol] + 11-Octadecenoyl Coenzyme A [cytosol]. Uptake of Vaccenic Acid, encoded by SLC27A1 or SLC27A2 or SLC27A3 or SLC27A4 or SLC27A5 or SLC27A6.
- H2O + 7Z-Hexadecenoyl Coenzyme A => CoA + 7Z-Hexadecenoic Acid in the cytosol. Palmitoyl Coenzyme A Hydrolase, encoded by ACOT7 or ACOT2 or BAAT or ACOT4 or ACOT1 or ACOT6 or LOC344967.
- H2O + 9Z-Heptadecenoyl Coenzyme A => CoA + 9Z-Heptadecenoic Acid in the cytosol. Palmitoyl Coenzyme A Hydrolase, encoded by ACOT7 or ACOT2 or BAAT or ACOT4 or ACOT1 or ACOT6 or LOC344967.
- H2O + 13Z-Octadecenoyl Coenzyme A => CoA + 13Z-Octadecenoic Acid in the cytosol. Palmitoyl Coenzyme A Hydrolase, encoded by ACOT7 or ACOT2 or BAAT or ACOT4 or ACOT1 or ACOT6 or LOC344967.
- H2O + 9Z-Eicosenoyl Coenzyme A => CoA + 9Z-Eicosenoic Acid in the cytosol. Palmitoyl Coenzyme A Hydrolase, encoded by ACOT7 or ACOT2 or BAAT or ACOT4 or ACOT1 or ACOT6 or LOC344967.
- 11 NAD+ + 11 CoA + 7 Oxygen + 11 H2O + 12Z,15Z,18Z,21Z-Tetracosatetraenoyl Coenzyme A => 11 H+ + 11 NADH + 12 Acetyl Coenzyme A + 7 Hydrogen Peroxide in the peroxisome. HMR 3053, no gene assigned.
- Acetyl Coenzyme A + L-Carnitine <=> CoA + O-Acetylcarnitine in the peroxisome. Carnitine O-Acetyltransferase, Reverse Direction, Peroxisomal (EC 2.3.1.7), encoded by CRAT.
- 10 NAD+ + 10 CoA + 10 Oxygen + 10 H2O + Tricosanoyl Coenzyme A => 10 H+ + 10 NADH + 10 Acetyl Coenzyme A + 10 Hydrogen Peroxide + Propanoyl Coenzyme A in the peroxisome. HMR 3056, no gene assigned.
- L-Carnitine + Propanoyl Coenzyme A <=> CoA + O-Propanoylcarnitine in the peroxisome. Carnitine O-Aceyltransferase, Peroxisomal, encoded by CRAT.
- FAD + Docosanoyl Coenzyme A => FADH2 + (2E)-Docosenoyl Coenzyme A in the mitochondrion. Medium-Chain Acyl Coenzyme A Dehydrogenase, encoded by ACADVL or ACADL or ACADM or ACAD9.
- H2O + (2E)-Docosenoyl Coenzyme A => 3-Hydroxydocosanoyl Coenzyme A in the mitochondrion. Enoyl Coenzyme A Hydratase, encoded by HADHA or ECHS1.
- NAD+ + 3-Hydroxydocosanoyl Coenzyme A => H+ + NADH + 3-Oxodocosanoyl Coenzyme A in the mitochondrion. 3-Hydroxyacyl Coenzyme A Dehydrogenase, encoded by HSD17B10 or HADHA or HADH.
- CoA + 3-Oxodocosanoyl Coenzyme A => Acetyl Coenzyme A + Arachidoyl Coenzyme A in the mitochondrion. Acetyl Coenzyme A C-Acyltransferase, encoded by HADHA or HADHB or ACAA2.
- H2O + NAD+ + CoA + FAD + Arachidoyl Coenzyme A => H+ + NADH + Acetyl Coenzyme A + FADH2 + Stearoyl Coenzyme A (N-C18:0 Coenzyme A) in the mitochondrion. Beta Oxidation of Long Chain Fatty Acid, encoded by (ACADS) or (ACADM).
- FAD + Stearoyl Coenzyme A (N-C18:0 Coenzyme A) => FADH2 + (2E)-Octadecenoyl Coenzyme A in the mitochondrion. Medium-Chain Acyl Coenzyme A Dehydrogenase, encoded by ACADVL or ACADL or ACADM or ACAD9.
- 5 H2O + 5 NAD+ + 5 CoA + 4 FAD + (2E)-Octadecenoyl Coenzyme A => 5 H+ + 5 NADH + 5 Acetyl Coenzyme A + 4 FADH2 + Octanoyl Coenzyme A (N-C8:0 Coenzyme A) in the mitochondrion. Beta Oxidation Fatty Acid, encoded by (ACADS) or (ACADM).
- FAD + Heneicosanoyl Coenzyme A => FADH2 + (2E)-Heneicosenoyl Coenzyme A in the mitochondrion. Medium-Chain Acyl Coenzyme A Dehydrogenase, encoded by ACADVL or ACADL or ACADM or ACAD9.
- H2O + (2E)-Heneicosenoyl Coenzyme A => 3-Hydroxyheneicosanoyl Coenzyme A in the mitochondrion. Enoyl Coenzyme A Hydratase, encoded by HADHA or ECHS1.
- NAD+ + 3-Hydroxyheneicosanoyl Coenzyme A => H+ + NADH + 3-Oxoheneicosanoyl Coenzyme A in the mitochondrion. 3-Hydroxyacyl Coenzyme A Dehydrogenase, encoded by HSD17B10 or HADHA or HADH.
- CoA + 3-Oxoheneicosanoyl Coenzyme A => Acetyl Coenzyme A + Nonadecanoyl Coenzyme A in the mitochondrion. Acetyl Coenzyme A C-Acyltransferase, encoded by HADHA or HADHB or ACAA2.
- FAD + Nonadecanoyl Coenzyme A => FADH2 + (2E)-Nonadecenoyl Coenzyme A in the mitochondrion. Medium-Chain Acyl Coenzyme A Dehydrogenase, encoded by ACADVL or ACADL or ACADM or ACAD9.
- H2O + (2E)-Nonadecenoyl Coenzyme A => 3-Hydroxynonadecanoyl Coenzyme A in the mitochondrion. Enoyl Coenzyme A Hydratase, encoded by HADHA or ECHS1.
- NAD+ + 3-Hydroxynonadecanoyl Coenzyme A => H+ + NADH + 3-Oxononadecanoyl Coenzyme A in the mitochondrion. 3-Hydroxyacyl Coenzyme A Dehydrogenase, encoded by HSD17B10 or HADHA or HADH.
- CoA + 3-Oxononadecanoyl Coenzyme A => Acetyl Coenzyme A + Heptadecanoyl Coenzyme A in the mitochondrion. Acetyl Coenzyme A C-Acyltransferase, encoded by HADHA or HADHB or ACAA2.
- FAD + Heptadecanoyl Coenzyme A => FADH2 + Trans-Delta-2-Heptadecanoyl Coenzyme A in the mitochondrion. Dehydrogenation of Heptadecanoyl Coa, encoded by ACADL.
- H2O + Trans-Delta-2-Heptadecanoyl Coenzyme A => H+ + CoA + Trans-Delta-2-Heptadecanoic Acid in the mitochondrion. Hydrolysis of Heptadecenoyl Coa, encoded by ACOT2 or ACOT7 or ACOT8 or ACOT13.
- FAD + Tridecanoyl Coenzyme A => FADH2 + (2E)-Tridecenoyl Coenzyme A in the mitochondrion. Medium-Chain Acyl Coenzyme A Dehydrogenase, encoded by ACADVL or ACADL or ACADM or ACAD9.
- H2O + (2E)-Tridecenoyl Coenzyme A => 3-Hydroxytridecanoyl Coenzyme A in the mitochondrion. Enoyl Coenzyme A Hydratase, encoded by HADHA or ECHS1.
- NAD+ + 3-Hydroxytridecanoyl Coenzyme A => H+ + NADH + 3-Oxotridecanoyl Coenzyme A in the mitochondrion. 3-Hydroxyacyl Coenzyme A Dehydrogenase, encoded by HSD17B10 or HADHA or HADH.
- CoA + 3-Oxotridecanoyl Coenzyme A => Acetyl Coenzyme A + Undecanoyl Coenzyme A in the mitochondrion. Acetyl Coenzyme A C-Acyltransferase, encoded by HADHA or HADHB or ACAA2.
- FAD + Undecanoyl Coenzyme A => FADH2 + (2E)-Undecenoyl Coenzyme A in the mitochondrion. Medium-Chain Acyl Coenzyme A Dehydrogenase, encoded by ACADM or ACAD9.
- H2O + (2E)-Undecenoyl Coenzyme A => 3-Hydroxyundecanoyl Coenzyme A in the mitochondrion. Enoyl Coenzyme A Hydratase, encoded by HADHA or ECHS1.
- NAD+ + 3-Hydroxyundecanoyl Coenzyme A => H+ + NADH + 3-Oxoundecanoyl Coenzyme A in the mitochondrion. 3-Hydroxyacyl Coenzyme A Dehydrogenase, encoded by HSD17B10 or HADHA or HADH.
- CoA + 3-Oxoundecanoyl Coenzyme A => Acetyl Coenzyme A + Nonanoyl Coenzyme A in the mitochondrion. Acetyl Coenzyme A C-Acyltransferase, encoded by HADHA or HADHB or ACAA2.
- FAD + Nonanoyl Coenzyme A => FADH2 + (2E)-Nonenoyl Coenzyme A in the mitochondrion. Medium-Chain Acyl Coenzyme A Dehydrogenase, encoded by ACADM or ACAD9.
- H2O + (2E)-Nonenoyl Coenzyme A => 3-Hydroxynonanoyl Coenzyme A in the mitochondrion. Enoyl Coenzyme A Hydratase, encoded by HADHA or ECHS1.
- NAD+ + 3-Hydroxynonanoyl Coenzyme A => H+ + NADH + 3-Oxononanoyl Coenzyme A in the mitochondrion. 3-Hydroxyacyl Coenzyme A Dehydrogenase, encoded by HSD17B10 or HADHA or HADH.
- CoA + 3-Oxononanoyl Coenzyme A => Acetyl Coenzyme A + Heptanoyl Coenzyme A in the mitochondrion. Acetyl Coenzyme A C-Acyltransferase, encoded by HADHA or HADHB or ACAA2.
- FAD + Heptanoyl Coenzyme A => FADH2 + (2E)-Heptenoyl Coenzyme A in the mitochondrion. Medium-Chain Acyl Coenzyme A Dehydrogenase, encoded by ACADM or ACAD9.
- H2O + (2E)-Heptenoyl Coenzyme A => 3-Hydroxyheptanoyl Coenzyme A in the mitochondrion. Enoyl Coenzyme A Hydratase, encoded by HADHA or ECHS1.
- NAD+ + 3-Hydroxyheptanoyl Coenzyme A => H+ + NADH + 3-Oxoheptanoyl Coenzyme A in the mitochondrion. 3-Hydroxyacyl Coenzyme A Dehydrogenase, encoded by HSD17B10 or HADHA or HADH.
- CoA + 3-Oxoheptanoyl Coenzyme A => Acetyl Coenzyme A + Pentanoyl Coenzyme A in the mitochondrion. Acetyl Coenzyme A C-Acyltransferase, encoded by HADHA or HADHB or ACAA2.
- FAD + Pentanoyl Coenzyme A => FADH2 + (2E)-Pentenoyl Coenzyme A in the mitochondrion. 2-Methyl-Branched-Chain-Enoyl Coenzyme A Reductase, encoded by ACADSB.
- H2O + (2E)-Pentenoyl Coenzyme A => 3-Hydroxypentanoyl Coenzyme A in the mitochondrion. Enoyl Coenzyme A Hydratase, encoded by HADHA or ECHS1.
- NAD+ + 3-Hydroxypentanoyl Coenzyme A => H+ + NADH + 3-Oxopentanoyl Coenzyme A in the mitochondrion. 3-Hydroxyacyl Coenzyme A Dehydrogenase, encoded by HSD17B10 or HADHA or HADH.
- CoA + 3-Oxopentanoyl Coenzyme A => Acetyl Coenzyme A + Propanoyl Coenzyme A in the mitochondrion. Acetyl Coenzyme A C-Acyltransferase, encoded by HADHA or HADHB or ACAA2.
- FAD + Docosenoyl Coenzyme A => FADH2 + Trans,Cis-2,13-Docosadienoyl Coenzyme A in the mitochondrion. Medium-Chain Acyl Coenzyme A Dehydrogenase, encoded by ACADVL or ACADL or ACADM or ACAD9.
- H2O + Trans,Cis-2,13-Docosadienoyl Coenzyme A => 3(S)-Hydroxy-13Cis-Docosenoyl Coenzyme A in the mitochondrion. Enoyl Coenzyme A Hydratase, encoded by HADHA or ECHS1.
- NAD+ + 3(S)-Hydroxy-13Cis-Docosenoyl Coenzyme A => H+ + NADH + 3-Oxo-13Cis-Docosenoyl Coenzyme A in the mitochondrion. 3-Hydroxyacyl Coenzyme A Dehydrogenase, encoded by HSD17B10 or HADHA or HADH.
- CoA + 3-Oxo-13Cis-Docosenoyl Coenzyme A => Acetyl Coenzyme A + 11Z-Eicosenoyl Coenzyme A in the mitochondrion. Acetyl Coenzyme A C-Acyltransferase, encoded by HADHA or HADHB or ACAA2.
- FAD + 5Z-Tetradecenoyl Coenzyme A => FADH2 + Trans,Cis-Myristo-2,5-Dienoyl Coenzyme A in the mitochondrion. Medium-Chain Acyl Coenzyme A Dehydrogenase, encoded by ACADVL or ACADL or ACADM or ACAD9.
- H2O + Trans,Cis-Myristo-2,5-Dienoyl Coenzyme A => Cis-(3S)-Hydroxytetradec-5-Enoyl Coenzyme A in the mitochondrion. Enoyl Coenzyme A Hydratase, encoded by HADHA or ECHS1.
- NAD+ + Cis-(3S)-Hydroxytetradec-5-Enoyl Coenzyme A => H+ + NADH + 3-Oxomyrist-5-Enoyl Coenzyme A in the mitochondrion. 3-Hydroxyacyl Coenzyme A Dehydrogenase, encoded by HSD17B10 or HADHA or HADH.
- CoA + 3-Oxomyrist-5-Enoyl Coenzyme A => Acetyl Coenzyme A + Cis-Dodec-3-Enoyl Coenzyme A in the mitochondrion. Acetyl Coenzyme A C-Acyltransferase, encoded by HADHA or HADHB or ACAA2.
- FAD + 13Z-Eicosenoyl Coenzyme A => FADH2 + Trans,Cis-2,13-Eicosadienoyl Coenzyme A in the mitochondrion. Medium-Chain Acyl Coenzyme A Dehydrogenase, encoded by ACADVL or ACADL or ACADM or ACAD9.
- H2O + Trans,Cis-2,13-Eicosadienoyl Coenzyme A => 3(S)-Hydroxy-13-Cis-Eicosenoyl Coenzyme A in the mitochondrion. Enoyl Coenzyme A Hydratase, encoded by HADHA or ECHS1.
- NAD+ + 3(S)-Hydroxy-13-Cis-Eicosenoyl Coenzyme A => H+ + NADH + 3-Oxo-13-Cis-Eicosenoyl Coenzyme A in the mitochondrion. 3-Hydroxyacyl Coenzyme A Dehydrogenase, encoded by HSD17B10 or HADHA or HADH.
- CoA + 3-Oxo-13-Cis-Eicosenoyl Coenzyme A => Acetyl Coenzyme A + 11Z-Octadecenoyl Coenzyme A in the mitochondrion. Acetyl Coenzyme A C-Acyltransferase, encoded by HADHA or HADHB or ACAA2.
- Oxygen + 17Z-Hexacosenoyl Coenzyme A => Hydrogen Peroxide + Trans,Cis-2,17-Hexacosadienoyl Coenzyme A in the peroxisome. Acyl Coenzyme A Oxidase, encoded by ACOX3 or ACOX1.
- H2O + Trans,Cis-2,17-Hexacosadienoyl Coenzyme A => 3(S)-Hydroxy-Hexacosenoyl Coenzyme A in the peroxisome. Enoyl Coenzyme A Hydratase, encoded by EHHADH.
- NAD+ + 3(S)-Hydroxy-Hexacosenoyl Coenzyme A => H+ + NADH + 3-Oxo-Hexacosenoyl Coenzyme A in the peroxisome. 3-Hydroxyacyl Coenzyme A Dehydrogenase, encoded by EHHADH or HSD17B4.
- CoA + 3-Oxo-Hexacosenoyl Coenzyme A => Acetyl Coenzyme A + Cis-15-Tetracosenoyl Coenzyme A in the peroxisome. Acetyl Coenzyme A C-Acyltransferase, encoded by ACAA1 or MYO5B.
- 7 H2O + 7 NAD+ + 7 CoA + 6 FAD + 10Z-Heptadecenoyl Coenzyme A => 7 H+ + 7 NADH + 7 Acetyl Coenzyme A + Propanoyl Coenzyme A + 6 FADH2 in the mitochondrion. HMR 3396, no gene assigned.
- 7 H2O + 7 NAD+ + 7 CoA + 6 FAD + 9Z-Heptadecenoyl Coenzyme A => 7 H+ + 7 NADH + 7 Acetyl Coenzyme A + Propanoyl Coenzyme A + 6 FADH2 in the mitochondrion. HMR 3397, no gene assigned.
- 8 H2O + 8 NAD+ + 8 CoA + 7 FAD + 7Z-Octadecenoyl Coenzyme A => 8 H+ + 8 NADH + 9 Acetyl Coenzyme A + 7 FADH2 in the mitochondrion. Enoyl Coenzyme A Hydratase, encoded by ACAA1 or HSD17B10 or ACADVL or HADHA or ACADL or ACADM or ECHS1 or HADHB or HADH or ACAA2 or ACAD9.
- 9 H2O + 9 NAD+ + 9 CoA + 8 FAD + 9Z-Eicosenoyl Coenzyme A => 9 H+ + 9 NADH + 10 Acetyl Coenzyme A + 8 FADH2 in the mitochondrion. Enoyl Coenzyme A Hydratase, encoded by ACAA1 or HSD17B10 or ACADVL or HADHA or ACADL or ACADM or ECHS1 or HADHB or HADH or ACAA2 or ACAD9.
- 9 H2O + 9 NAD+ + 9 CoA + 7 FAD + 8Z,11Z-Eicosadienoyl Coenzyme A => 9 H+ + 9 NADH + 10 Acetyl Coenzyme A + 7 FADH2 in the mitochondrion. Enoyl Coenzyme A Hydratase, encoded by ACAA1 or HSD17B10 or ACADVL or HADHA or ACADL or ACADM or ECHS1 or HADHB or HADH or ACAA2 or ACAD9.
- 9 H2O + 9 NAD+ + 9 CoA + 6 FAD + 5Z,8Z,11Z-Eicosatrienoyl Coenzyme A => 9 H+ + 9 NADH + 10 Acetyl Coenzyme A + 6 FADH2 in the mitochondrion. Enoyl Coenzyme A Hydratase, encoded by ACAA1 or HSD17B10 or ACADVL or HADHA or ACADL or ACADM or ECHS1 or HADHB or HADH or ACAA2 or ACAD9.
- 10 H2O + 10 NAD+ + 10 CoA + 9 FAD + 11Z-Docosenoyl Coenzyme A => 10 H+ + 10 NADH + 11 Acetyl Coenzyme A + 9 FADH2 in the mitochondrion. Enoyl Coenzyme A Hydratase, encoded by ACAA1 or HSD17B10 or ACADVL or HADHA or ACADL or ACADM or ECHS1 or HADHB or HADH or ACAA2 or ACAD9.
- 9 H2O + 9 NAD+ + 9 CoA + 7 FAD + (11Z,14Z)-Icosadienoyl Coenzyme A => 9 H+ + 9 NADH + 10 Acetyl Coenzyme A + 7 FADH2 in the mitochondrion. Enoyl Coenzyme A Hydratase, encoded by ACAA1 or HSD17B10 or ACADVL or HADHA or ACADL or ACADM or ECHS1 or HADHB or HADH or ACAA2 or ACAD9.
- 10 H2O + 10 NAD+ + 10 CoA + 8 FAD + 13Z,16Z-Docosadienoyl Coenzyme A => 10 H+ + 10 NADH + 11 Acetyl Coenzyme A + 8 FADH2 in the mitochondrion. Enoyl Coenzyme A Hydratase, encoded by ACAA1 or HSD17B10 or ACADVL or HADHA or ACADL or ACADM or ECHS1 or HADHB or HADH or ACAA2 or ACAD9.
- 10 H2O + 10 NAD+ + 10 CoA + 7 FAD + 10Z,13Z,16Z-Docosatrienoyl Coenzyme A => 10 H+ + 10 NADH + 11 Acetyl Coenzyme A + 7 FADH2 in the mitochondrion. Enoyl Coenzyme A Hydratase, encoded by ACAA1 or HSD17B10 or ACADVL or HADHA or ACADL or ACADM or ECHS1 or HADHB or HADH or ACAA2 or ACAD9.
- 9 H2O + 9 NAD+ + 9 CoA + 6 FAD + 11Z,14Z,17Z-Eicosatrienoyl Coenzyme A => 9 H+ + 9 NADH + 10 Acetyl Coenzyme A + 6 FADH2 in the mitochondrion. Enoyl Coenzyme A Hydratase, encoded by ACAA1 or HSD17B10 or ACADVL or HADHA or ACADL or ACADM or ECHS1 or HADHB or HADH or ACAA2 or ACAD9.
- 10 H2O + 10 NAD+ + 10 CoA + 7 FAD + 13Z,16Z,19Z-Docosatrienoyl Coenzyme A => 10 H+ + 10 NADH + 11 Acetyl Coenzyme A + 7 FADH2 in the mitochondrion. Enoyl Coenzyme A Hydratase, encoded by ACAA1 or HSD17B10 or ACADVL or HADHA or ACADL or ACADM or ECHS1 or HADHB or HADH or ACAA2 or ACAD9.
- 10 H2O + 10 NAD+ + 10 CoA + 6 FAD + 10Z,13Z,16Z,19Z-Docosatetraenoyl Coenzyme A => 10 H+ + 10 NADH + 11 Acetyl Coenzyme A + 6 FADH2 in the mitochondrion. Enoyl Coenzyme A Hydratase, encoded by ACAA1 or HSD17B10 or ACADVL or HADHA or ACADL or ACADM or ECHS1 or HADHB or HADH or ACAA2 or ACAD9.

Subsystem: Fatty acid oxidation